One subsystem of SRR22360839_bin.14 (ParkinsonLab/Chicken_microbiome), a genome-scale metabolic model of an organism or community that the file does not name: 11 reactions and 4 genes.

- H2O + Sucrose => D-Glucose + D-Fructose in the cytosol. sucrose glucohydrolase (EC 3.2.1.20), encoded by k141_86995_379_2022.
- D-Glucose + ATP => H+ + ADP + D-glucose-6-phosphate in the cytosol. ATP:D-glucose 6-phosphotransferase (EC 2.7.1.1, 2.7.1.2), encoded by k141_50368_841_53.
- D-glucose-6-phosphate <=> D-fructose-6-phosphate in the cytosol. D-glucose-6-phosphate aldose-ketose-isomerase (EC 5.3.1.9), encoded by k141_49768_2584_1562.
- beta-D-Glucose 6-phosphate <=> D-fructose-6-phosphate in the cytosol. beta-D-Glucose 6-phosphate ketol-isomerase (EC 5.3.1.9), encoded by k141_49768_2584_1562.
- D-glucose-6-phosphate <=> beta-D-Glucose 6-phosphate in the cytosol. alpha-D-Glucose 6-phosphate ketol-isomerase (EC 5.3.1.9), encoded by k141_49768_2584_1562.
- ATP + D-Fructose => H+ + ADP + D-fructose-6-phosphate in the cytosol. ATP:D-fructose 6-phosphotransferase (EC 2.7.1.4), encoded by k141_50368_838_5.
- ATP + D-Fructose => H+ + ADP + 6-O-phosphonato-beta-D-fructofuranose in the cytosol. ATP:D-fructose 6-phosphotransferase (EC 2.7.1.4), encoded by k141_50368_838_5.
- 6-O-phosphonato-alpha-D-glucopyranose <=> 6-O-phosphonato-beta-D-fructofuranose in the cytosol. alpha-D-Glucose 6-phosphate ketol-isomerase (EC 5.3.1.9), encoded by k141_49768_2584_1562.
- beta-D-Glucose + ATP => H+ + ADP + beta-D-Glucose 6-phosphate in the cytosol. ATP:beta-D-glucose 6-phosphotransferase (EC 2.7.1.1, 2.7.1.2), encoded by k141_50368_841_53.
- ATP + ALPHA-D-GLUCOSE => H+ + ADP + 6-O-phosphonato-alpha-D-glucopyranose in the cytosol. ATP:alpha-D-glucose 6-phosphotransferase (EC 2.7.1.1, 2.7.1.2), encoded by k141_50368_841_53.
- ATP + FRUCTOSE => H+ + ADP + 6-O-phosphonato-beta-D-fructofuranose in the cytosol. ATP:D-fructose 6-phosphotransferase (EC 2.7.1.4), encoded by k141_50368_838_5.

Subsystem: sucrose degradation III (sucrose invertase)